GCF_009874095.1 (pascalaldo/bigg_models_data): genome-scale metabolic model of an organism or community that the file does not name
File GCF_009874095.1.xml in the GitHub repository pascalaldo/bigg_models_data.

The model has 1369 reactions, 866 metabolites and 904 genes. Metabolites by compartment: cytosol 597, extracellular space 182, periplasm 87.
The model file names no subsystems; reactions are grouped by the subsystem or pathway that their identifiers have in BiGG, VMH, KEGG or MetaCyc, so a group may be only a fragment of its pathway.

Subsystems (reactions, genes):
- Reactions with no subsystem: 192, 8
- Transport: 124, 175
- Nucleotide Salvage Pathway: 88, 81
- Cofactor and Prosthetic Group Biosynthesis: 82, 77
- Alternate Carbon Metabolism: 80, 113
- Transport, Inner Membrane: 58, 63
- Nucleotide Metabolism: 43, 14
- Amino Acid Metabolism: 31, 7
- Inorganic Ion Transport and Metabolism: 28, 19
- Transport, extracellular: 26, 46
- Transport, Outer Membrane Porin: 26, 2
- Glycolysis / Gluconeogenesis: 25, 39
- Purine and Pyrimidine Biosynthesis: 22, 31
- Arginine and proline metabolism: 19, 19
- Methionine Metabolism: 19, 27
- Pyrimidine metabolism: 19, 7
- Cell Envelope Biosynthesis: 18, 21
- Tyrosine, Tryptophan, and Phenylalanine Metabolism: 18, 23
- Valine, leucine, and isoleucine metabolism: 17, 15
- Murein Recycling: 16, 11
- Pentose phosphate pathway: 15, 40
- Pyruvate metabolism: 13, 26
- Butanoate metabolism: 13, 9
- ATP-driven transport: 13, 22
- Threonine and Lysine Metabolism: 13, 19
- Transport, Outer Membrane: 12, 0
- Histidine metabolism: 11, 13
- Glycerophospholipid metabolism: 11, 8
- Glycine and Serine Metabolism: 10, 17
- Murein Biosynthesis: 10, 6
- Carbohydrate Metabolism: 9, 9
- Alanine and Aspartate Metabolism: 9, 16
- Secondary transporters: 9, 7
- Starch and sucrose metabolism: 8, 10
- Purine metabolism: 8, 4
- Transport, ABC system: 8, 3
- Carbohydrates and related molecules: 8, 5
- Oxidative Phosphorylation: 8, 17
- Cofactor and Prosthetic Group Metabolism: 8, 14
- Central Metabolism: 7, 4
- Fructose and mannose metabolism: 7, 12
- Citric Acid Cycle: 7, 6
- Nucleotides and nucleic acids: 7, 3
- Amino acids and related molecules: 7, 7
- PEP-dependent transporter: 6, 26
- Galactose metabolism: 6, 5
- Folate Metabolism: 6, 5
- Glutamate metabolism: 6, 12
- Metabolite Repair: 6, 1
- Fatty Acid Metabolism: 5, 1
- Membrane Lipid Metabolism: 5, 11
- Exchange and demand reactions: 5, 0
- Fatty Acid Degradation: 5, 2
- Cysteine Metabolism: 5, 13
- Alternate Carbon and Nitrogen source, Dipeptide Metabolism: 5, 1
- PHAs Metabolism: 4, 0
- Lysine biosynthesis: 4, 3
- Phenylalanine, tyrosine and tryptophan biosynthesis: 4, 4
- Transport of unknown mechanism: 4, 0
- Lipids: 3, 1
- Riboflavin metabolism: 3, 5
- Nucleotides: 3, 2
- Stickland Reaction: 3, 2
- Glycerolipid metabolism: 3, 3
- Glycine, serine and threonine metabolism: 3, 2
- Nicotinate and nicotinamide metabolism: 3, 2
- Cell Envelope Biosynthesis, Cellulose Metabolism: 3, 0
- Oxidoreduction of electron transfer metabolites: 3, 4
- NAD Metabolism: 3, 5
- Valine, leucine and isoleucine degradation: 3, 3
- Alternate Carbon source: 3, 4
- Lipid Metabolism: 3, 3
- Glyoxylate and dicarboxylate metabolism: 3, 2
- Anaplerotic Reactions: 3, 3
- Cell Wall/Membrane/Envelope Metabolism: 3, 3
- Phosphonate and phosphate metabolism: 3, 4
- Energy Production and Conversion: 2, 2
- aminophosphonate metabolism: 2, 1
- Coenzymes and prosthetic groups: 2, 1
- Purine metabolism (De novo): 2, 2
- Vitamin B12 and protoheme metabolism: 2, 1
- Aromatic Compound degradation: 2, 0
- ROS Detoxification: 2, 2
- Redox Metabolism: 2, 1
- Folate biosynthesis: 2, 0
- Glyoxylate Metabolism: 2, 3
- Amino acid metabolism: Valine, Leucine and Isoleucine biosynthesis: 2, 1
- Mannitol Metabolism: 2, 1
- Biomass and maintenance functions: 2, 1
- Alternate Carbon: 1, 1
- Pantothenate and CoA biosynthesis: 1, 0
- Aromatic Acid Breakdown: 1, 1
- Alternate Carbon, Butanediol Metabolism: 1, 2
- Cofactor and Prosthetic Group Biosynthesis, Pantothenate and CoA Biosynthesis: 1, 1
- Alternate Carbon and Nitrogen source, Amines and Polyamines Metabolism: 1, 1
- Energy Metabolism: 1, 1
- Transport, solvent extrusion: 1, 1
- Phosphate and sulfur: 1, 0
- Iron uptake and metabolism: 1, 0
- Membrane bioenergetics: 1, 1
- Putative Transporters: 1, 1
- Glutathione metabolism: 1, 1
- Nitrite metabolism: 1, 1
- Citrate cycle (TCA cycle): 1, 1
- Terpenoid backbone biosynthesis: 1, 1
- Methylglyoxal Metabolism: 1, 0
- Inositol phosphate metabolism: 1, 0
- Sulfur metabolism: 1, 0
- Cofactor biosynthesis: Folate biosynthesis: 1, 1
- beta-Alanine metabolism: 1, 1
- Other: 1, 0
- Nitrogen metabolism: 1, 1
- TCA cycle: 1, 1
- Vitamins and Cofactor Biosynthesis: 1, 1
- CoA Biosynthesis: 1, 1
- Translation: 1, 1
- Raffinose Metabolism: 1, 1
- Alanine, aspartate and glutamate metabolism: 1, 1
- Thiamine metabolism: 1, 1
- Tryptophan metabolism: 1, 1
- Aminosugar metabolism: 1, 0
- Amino sugar and nucleotide sugar metabolism: 1, 1
- Channel-type facilitator: 1, 3

Biomass reaction Biomass reaction: 0.000223 10-Formyltetrahydrofolate + 0.513689 L-Alanine + 0.000223 S-Adenosyl-L-methionine + 0.295792 L-Arginine + 0.241055 L-Asparagine + 0.241055 L-Aspartate + 54.1248 ATP + 0.005205 Calcium + 0.005205 Chloride + 0.000576 Coenzyme A + 0.0001 Co2+ + 0.133508 CTP + 0.000709 Copper + 0.09158 L-Cysteine + 0.026166 DATP + 0.027017 DCTP + 0.027017 DGTP + 0.026166 DTTP + 0.000223 Flavin adenine dinucleotide oxidized + 0.006715 Fe2+ + 0.007808 Iron (Fe3+) + 0.26316 L-Glutamine + 0.26316 L-Glutamate + 0.612638 Glycine + 0.215096 GTP + 48.6015 H2O + 0.094738 L-Histidine + 0.290529 L-Isoleucine + 0.195193 Potassium + 0.450531 L-Leucine + 0.343161 L-Lysine + 0.153686 L-Methionine + 0.008675 Magnesium + 0.000223 5,10-Methylenetetrahydrofolate + 0.000691 Manganese + 0.0001 Menaquinol 8 + 0.001831 Nicotinamide adenine dinucleotide + 0.000447 Nicotinamide adenine dinucleotide phosphate + 0.185265 L-Phenylalanine + 0.221055 L-Proline + 0.000223 Pyridoxal 5'-phosphate + 0.000223 Riboflavin C17H20N4O6 + 0.215792 L-Serine + 0.004338 Sulfate + 0.000223 5,6,7,8-Tetrahydrofolate + 0.000223 Thiamine diphosphate + 0.253687 L-Threonine + 0.056843 L-Tryptophan + 0.137896 L-Tyrosine + 0.1 Undecaprenyl-diphospho-N-acetylmuramoyl-(N-acetylglucosamine)-L-ala-D-glu-meso-2,6-diaminopimeloyl-D-ala-D-ala + 0.144104 UTP + 0.423162 L-Valine + 0.000341 Zinc => 53.95 ADP + 53.95 H+ + 53.9457 Phosphate + 0.773903 Diphosphate